One subsystem of Mergem of CHO translated to metanetx (mergem v1.1.0) (natJimenez/eukaryo_methods), a genome-scale metabolic model of an organism or community that the file does not name: 6 reactions and 13 genes.

1. tiglyl-CoA hydratase
   (2S,3S)-3-hydroxy-2-methylbutanoyl-CoA ⇌ (E)-2-methylcrotonoyl-CoA + H2O  (cytosol)

2. 2-methylbutanoyl-CoA dehydrogenase
   (2S)-2-methylbutanoyl-CoA + an oxidized electron-transfer flavoprotein + H+ ⇌ (E)-2-methylcrotonoyl-CoA + a reduced electron-transfer flavoprotein  (cytosol)
   Genes: gp_EGW__ONE____ZERO____FIVE____ZERO____ONE______FOUR____SIX______ONE__

3. isoleucine transaminase
   L-isoleucine + 2-oxoglutarate ⇌ L-glutamate + (3S)-3-methyl-2-oxopentanoate  (cytosol)
   Genes: gp_EGW__ZERO____THREE____NINE____SEVEN____SEVEN______FOUR____SIX______ONE__ or gp_EGV__NINE____SEVEN____EIGHT____SIX____FIVE______FOUR____SIX______ONE__

4. (S)-3-methyl-2-oxopentanoate dehydrogenase (acylating)
   (3S)-3-methyl-2-oxopentanoate + NAD+ + CoA ⇌ (2S)-2-methylbutanoyl-CoA + NADH + CO2  (cytosol)
   Genes: gp_EGV__NINE____FOUR____NINE____FOUR____NINE______FOUR____SIX______ONE__

5. 2-methylacetoacetyl-coenzyme A reductase
   NAD+ + (2S,3S)-3-hydroxy-2-methylbutanoyl-CoA ⇌ H+ + NADH + 2-methylacetoacetyl-CoA  (cytosol)
   Genes: gp_EGW__ZERO____TWO____THREE____THREE____ZERO______FOUR____SIX______ONE__

6. acetyl-CoA C-acyltransferase
   propanoyl-CoA + acetyl-CoA ⇌ 2-methylacetoacetyl-CoA + CoA  (cytosol)
   Genes: gp_EGV__NINE____SEVEN____NINE____FIVE____ZERO______FOUR____SIX______ONE__ or gp_EGW__ZERO____FIVE____SEVEN____THREE____THREE______FOUR____SIX______ONE__ or gp_EGV__NINE____FIVE____EIGHT____FOUR____TWO______FOUR____SIX______ONE__ or gp_EGW__ZERO____ZERO____EIGHT____TWO____THREE______FOUR____SIX______ONE__ or gp_EGW__ZERO____FIVE____SEVEN____THREE____TWO______FOUR____SIX______ONE__ or gp_EGW__ONE____FOUR____ONE____EIGHT____SIX______FOUR____SIX______ONE__ or gp_EGW__ZERO____ZERO____EIGHT____TWO____EIGHT______FOUR____SIX______ONE__ or gp_EGV__NINE____FIVE____EIGHT____FOUR____THREE______FOUR____SIX______ONE__

Genes: gp_EGW__ONE____ZERO____FIVE____ZERO____ONE______FOUR____SIX______ONE__, gp_EGW__ZERO____THREE____NINE____SEVEN____SEVEN______FOUR____SIX______ONE__, gp_EGV__NINE____SEVEN____EIGHT____SIX____FIVE______FOUR____SIX______ONE__, gp_EGV__NINE____FOUR____NINE____FOUR____NINE______FOUR____SIX______ONE__, gp_EGW__ZERO____TWO____THREE____THREE____ZERO______FOUR____SIX______ONE__, gp_EGV__NINE____SEVEN____NINE____FIVE____ZERO______FOUR____SIX______ONE__, gp_EGW__ZERO____FIVE____SEVEN____THREE____THREE______FOUR____SIX______ONE__, gp_EGV__NINE____FIVE____EIGHT____FOUR____TWO______FOUR____SIX______ONE__, gp_EGW__ZERO____ZERO____EIGHT____TWO____THREE______FOUR____SIX______ONE__, gp_EGW__ZERO____FIVE____SEVEN____THREE____TWO______FOUR____SIX______ONE__, gp_EGW__ONE____FOUR____ONE____EIGHT____SIX______FOUR____SIX______ONE__, gp_EGW__ZERO____ZERO____EIGHT____TWO____EIGHT______FOUR____SIX______ONE__, gp_EGV__NINE____FIVE____EIGHT____FOUR____THREE______FOUR____SIX______ONE__

Subsystem: L-isoleucine degradation I